AGORA2 Salmonella enterica subsp enterica serovar Enteritidis str CVM 76 3618: Starch and sucrose metabolism
Organism: Salmonella enterica subsp enterica serovar Enteritidis str CVM 76 3618
21 reactions and 14 genes.

1. Amylomaltase (maltotriose), EC 2.4.1.25
   Maltose + maltotriose => D-glucose + Maltotetraose  (cytosol)
   Genes: SEEE3618_RS31745
   MetaNetX MNXR94163

2. beta-glucosidase (methyl-alpha-D-glucoside), EC 3.2.1.21
   H2O + alpha-Methyl-D-glucoside <=> D-glucose + methanol  (cytosol)
   Genes: SEEE3618_RS34225
   MetaNetX MNXR94312

3. beta-glucosidase, EC 3.2.1.21
   H2O + beta-Methylglucoside <=> D-glucose + methanol  (cytosol)
   Genes: SEEE3618_RS34225
   MetaNetX MNXR94313

4. Amylomaltase (maltotetraose), EC 2.4.1.25
   Maltose + Maltotetraose => D-glucose + maltopentaose  (cytosol)
   Genes: SEEE3618_RS31745
   MetaNetX MNXR94164

5. Amylomaltase (maltopentaose), EC 2.4.1.25
   Maltose + maltopentaose => D-glucose + Maltohexaose  (cytosol)
   Genes: SEEE3618_RS31745
   MetaNetX MNXR94165

6. Amylomaltase (maltohexaose), EC 2.4.1.25
   Maltose + Maltohexaose => D-glucose + maltoheptaose  (cytosol)
   Genes: SEEE3618_RS31745
   MetaNetX MNXR94166

7. Maltodextrin phosphorylase (maltoheptaose), EC 2.4.1.1
   maltoheptaose + phosphate <=> D-Glucose 1-phosphate + Maltohexaose  (cytosol)
   Genes: SEEE3618_RS31740
   MetaNetX MNXR39736

8. Glucose-1-phosphate cytidylyltransferase (EC 2.7.7.33)
   CTP + D-Glucose 1-phosphate + H+ <=> CDPglucose + Diphosphate  (cytosol)
   Genes: SEEE3618_RS41995
   MetaNetX MNXR71287

9. Maltodextrin phosphorylase (maltopentaose), EC 2.4.1.1
   maltopentaose + phosphate <=> D-Glucose 1-phosphate + Maltotetraose  (cytosol)
   Genes: SEEE3618_RS31740
   MetaNetX MNXR83380

10. Maltodextrin phosphorylase (maltohexaose), EC 2.4.1.1
   Maltohexaose + phosphate <=> D-Glucose 1-phosphate + maltopentaose  (cytosol)
   Genes: SEEE3618_RS31740
   MetaNetX MNXR39735

11. 1,4-beta-D-Glucan glucohydrolase, EC 3.2.1.21
   cellobiose + H2O => 2 D-glucose  (cytosol)
   Genes: SEEE3618_RS34225
   MetaNetX MNXR6106

12. glycogen synthase (ADPGlc), EC 2.4.1.21
   ADP alpha-D-glucoside(2-) => ADP + Glycogen + H+  (cytosol)
   Genes: SEEE3618_RS31640
   MetaNetX MNXR80378

13. glycogen phosphorylase
   Glycogen + phosphate => D-Glucose 1-phosphate  (cytosol)
   Genes: SEEE3618_RS31740 or SEEE3618_RS31645
   MetaNetX MNXR93939

14. Alpha-Glucosidase, EC 3.2.1.20
   H2O + Maltose => 2 D-glucose  (cytosol)
   Genes: SEEE3618_RS44520
   KEGG R00028; MetaNetX MNXR101350

15. maltose-6-phosphate hydrolase, EC 3.2.1.122
   H2O + Maltose 6-phosphate => D-Glucose 6-phosphate + D-glucose  (cytosol)
   MetaNetX MNXR93691

16. alpha,alpha-trehalose-phosphate synthase (UDP-forming), EC 2.4.1.15
   D-Glucose 6-phosphate + UDPglucose => H+ + alpha,alpha-Trehalose 6-phosphate + UDP  (cytosol)
   Genes: SEEE3618_RS39035
   MetaNetX MNXR69996

17. trehalose-6-phosphate hydrolase, EC 3.2.1.93
   H2O + alpha,alpha-Trehalose 6-phosphate => D-Glucose 6-phosphate + D-glucose  (cytosol)
   Genes: SEEE3618_RS37735
   MetaNetX MNXR93690

18. trehalose-phosphatase, EC 3.1.3.12
   H2O + alpha,alpha-Trehalose 6-phosphate => phosphate + Trehalose  (cytosol)
   Genes: SEEE3618_RS39040
   MetaNetX MNXR5121

19. Alpha, Alpha-Trehalase, EC 3.2.1.28
   H2O + Trehalose => 2 D-glucose  (cytosol)
   Genes: SEEE3618_RS33420 or SEEE3618_RS31310
   KEGG R06103; MetaNetX MNXR95163

20. maltose O-acetyltransferase, EC 2.3.1.79
   Acetyl-CoA + Maltose <=> Acetyl-maltose + CoA  (cytosol)
   Genes: SEEE3618_RS44865
   MetaNetX MNXR3392

21. UDPglucose Pyrophosphohydrolase, EC 3.6.1.45, 3.6.1.8, 3.6.1.9
   H2O + UDPglucose => D-Glucose 1-phosphate + 2 H+ + UMP  (cytosol)
   Genes: SEEE3618_RS44970
   KEGG R00287; MetaNetX MNXR105070

Genes: SEEE3618_RS31745, SEEE3618_RS34225, SEEE3618_RS41995, SEEE3618_RS31740, SEEE3618_RS31645, SEEE3618_RS31640, SEEE3618_RS44520, SEEE3618_RS44865, SEEE3618_RS37735, SEEE3618_RS39040, SEEE3618_RS39035, SEEE3618_RS33420, SEEE3618_RS31310, SEEE3618_RS44970